# Cardiolipin Biosynthesis CL(18:2(9Z,11Z)/20:4(5Z,8Z,11Z,14Z)/18:2(9Z,11Z)/16:0) (SMP0216608)

Organism: Homo sapiens
Category: Metabolite Pathway / Metabolic

## Summary
Cardiolipin (CL) is an important component of the inner mitochondrial membrane where it constitutes about 20% of the total lipid composition. It is essential for the optimal function of numerous enzymes that are involved in mitochondrial energy metabolism (Wikipedia). Cardiolipin biosynthesis occurs mainly in the mitochondria, but there also exists an alternative synthesis route for CDP-diacylglycerol that takes place in the endoplasmic reticulum. This second route may supplement this pathway. All membrane-localized enzymes are coloured dark green in the image. First, dihydroxyacetone phosphate (or glycerone phosphate) from glycolysis is used by the cytosolic enzyme glycerol-3-phosphate dehydrogenase [NAD(+)] to synthesize sn-glycerol 3-phosphate. Second, the mitochondrial outer membrane enzyme glycerol-3-phosphate acyltransferase esterifies an acyl-group to the sn-1 position of sn-glycerol 3-phosphate to form 1-acyl-sn-glycerol 3-phosphate (lysophosphatidic acid or LPA). Third, the enzyme 1-acyl-sn-glycerol-3-phosphate acyltransferase converts LPA into phosphatidic acid (PA or 1,2-diacyl-sn-glycerol 3-phosphate) by esterifying an acyl-group to the sn-2 position of the glycerol backbone. PA is then transferred to the inner mitochondrial membrane to continue cardiolipin synthesis. Fourth, magnesium-dependent phosphatidate cytidylyltransferase catalyzes the conversion of PA into CDP-diacylglycerol. Fifth, CDP-diacylglycerol--glycerol-3-phosphate 3-phosphatidyltransferase synthesizes phosphatidylglycerophosphate (PGP). Sixth, phosphatidylglycerophosphatase and protein-tyrosine phosphatase dephosphorylates PGP to form phosphatidylglycerol (PG). Last, cardiolipin synthase catalyzes the synthesis of cardiolipin by transferring a phosphatidyl group from a second CDP-diacylglycerol to PG. It requires a divalent metal cation cofactor.

## Reactions among these elements
1. Dihydroxyacetone phosphate + NADH => Glycerol 3-phosphate + NAD; catalyst: Glycerol-3-phosphate dehydrogenase [NAD(+)], cytoplasmic (GPD1)

## Proteins
Glycerol-3-phosphate dehydrogenase [NAD(+)], cytoplasmic (GPD1, P21695); 1-Acyl-sn-glycerol-3-phosphate acyltransferase epsilon (AGPAT5, Q9NUQ2); Phosphatidate cytidylyltransferase 2 (CDS2, O95674); CDP-diacylglycerol--glycerol-3-phosphate 3-phosphatidyltransferase, mitochondrial (PGS1, Q32NB8); Phosphatidylglycerophosphatase and protein-tyrosine phosphatase 1 (PTPMT1, Q8WUK0); Cardiolipin synthase (CRLS1, Q9UJA2); Glycerol-3-phosphate acyltransferase

## Genes in the diagram
GPAM

## Metabolites
(9Z,11Z)-Octadecadienoyl-CoA; Arachidonyl-CoA; Coenzyme A; Cytidine monophosphate; Cytidine triphosphate; Dihydroxyacetone phosphate; Glycerol 3-phosphate; Hydrogen Ion; NAD; NADH; PG(16:0/16:0); Phosphate; Pyrophosphate; Water

## References
PMID 16678169, PMID 21173190, PMID 22409430, PMID 18238778, PMID 16460752, PMID 24549054, PMID 7772607, PMID 14702039, PMID 17974005